Prevotella_bergensis_DSM_17361_SEED_model (Waschina/gapseqEval): Glycine, serine and threonine metabolism
Organism: Hallella bergensis DSM 17361
14 reactions and 17 genes.
The model file names no subsystems; reactions are grouped by the subsystem or pathway that their identifiers have in BiGG, VMH, KEGG or MetaCyc, so a group may be only a fragment of its pathway.

- ATP + L-Aspartate <-> ADP + 4-Phospho-L-aspartate in the cytosol_0. ATP:L-aspartate 4-phosphotransferase (EC 2.7.2.4), encoded by fig|585502.3.peg.725 or fig|585502.3.peg.703.
- NADPH + H+ + 4-Phospho-L-aspartate -> NADP + Phosphate + L-Aspartate4-semialdehyde in the cytosol_0. L-Aspartate-4-semialdehyde:NADP+ oxidoreductase (phosphorylating) (EC 1.2.1.11), encoded by fig|585502.3.peg.824 or fig|585502.3.peg.824.
- NAD + L-Homoserine <-> NADH + H+ + L-Aspartate4-semialdehyde in the cytosol_0. L-Homoserine:NAD+ oxidoreductase (EC 1.1.1.3), encoded by fig|585502.3.peg.703 or fig|585502.3.peg.703.
- NADP + L-Homoserine <-> NADPH + H+ + L-Aspartate4-semialdehyde in the cytosol_0. L-Homoserine:NADP+ oxidoreductase (EC 1.1.1.3), encoded by fig|585502.3.peg.703 or fig|585502.3.peg.703.
- H2O + phosphoserine -> Phosphate + L-Serine in the cytosol_0. O phospho L serine phosphohydrolase (EC 3.1.3.3), encoded by fig|585502.3.peg.1153.
- L-Serine -> NH3 + Pyruvate in the cytosol_0. L-serine ammonia-lyase (EC 4.2.1.13, 4.3.1.17, 4.3.1.19), encoded by fig|585502.3.peg.1272 and fig|585502.3.peg.1272.
- H2O + Glycine + 5-10-Methylenetetrahydrofolate <-> L-Serine + Tetrahydrofolate in the cytosol_0. 5,10-Methylenetetrahydrofolate:glycine hydroxymethyltransferase (EC 2.1.2.1), encoded by fig|585502.3.peg.977.
- Tetrahydrofolate + S-Aminomethyldihydrolipoylprotein -> NH3 + 5-10-Methylenetetrahydrofolate + Dihydrolipolprotein in the cytosol_0. S aminomethyldihydrolipoylprotein 6S tetrahydrofolate aminomethyltransferase ammonia forming (EC 2.1.2.10), encoded by (fig|585502.3.peg.699 and fig|585502.3.peg.698) or fig|585502.3.peg.1436.
- NAD + Dihydrolipolprotein <-> NADH + H+ + Lipoylprotein in the cytosol_0. dihydrolipoylprotein:NAD+ oxidoreductase (EC 1.8.1.4), encoded by fig|585502.3.peg.695 or (unknown gene and fig|585502.3.peg.698) or (fig|585502.3.peg.696 and fig|585502.3.peg.697 and fig|585502.3.peg.698).
- Glycine + H+ + Lipoylprotein -> CO2 + S-Aminomethyldihydrolipoylprotein in the cytosol_0. glycine lipoylprotein oxidoreductase decarboxylating and acceptor aminomethylating (EC 1.4.4.2), encoded by fig|585502.3.peg.696 or fig|585502.3.peg.697.
- H2O + O-Phospho-L-homoserine -> Phosphate + L-Threonine in the cytosol_0. O phospho L homoserine phosphate lyase adding waterL threonine forming (EC 4.2.3.1, 4.2.99.2), encoded by fig|585502.3.peg.701.
- L-Threonine <-> Glycine + Acetaldehyde in the cytosol_0. L threonine acetaldehyde lyase glycine forming (EC 4.1.2.5), encoded by fig|585502.3.peg.500.
- NAD + 3-Phosphoglycerate <-> NADH + H+ + 3-Phosphonooxypyruvate in the cytosol_0. 3-Phospho-D-glycerate:NAD+ 2-oxidoreductase (EC 1.1.1.95), encoded by fig|585502.3.peg.220 or fig|585502.3.peg.1672.
- 2-Oxoglutarate + phosphoserine <-> L-Glutamate + 3-Phosphonooxypyruvate in the cytosol_0. 3-Phosphoserine:2-oxoglutarate aminotransferase (EC 2.6.1.52), encoded by fig|585502.3.peg.221.